A KEGG organism pathway
Organism: Shewanella sp. YLB-09 (Prokaryotes > Bacteria > other Gammaproteobacteria > Shewanella)
Projected from a reference pathway through KEGG orthologs, so not all of it need apply to this organism.
Only part of this genome's gene assignments is listed here.

Reaction sequence 1
1) 2-Oxoglutarate + Enzyme N6-(lipoyl)lysine => [Dihydrolipoyllysine-residue succinyltransferase] S-succinyldihydrolipoyllysine. 2-Oxoglutarate + Thiamin diphosphate <=> 3-Carboxy-1-hydroxypropyl-ThPP + CO2 (R00621, EC 1.2.4.2). Catalysed by 2-oxoglutarate dehydrogenase E1 component: sucA (FS418_10765). Then: 3-Carboxy-1-hydroxypropyl-ThPP + Enzyme N6-(lipoyl)lysine <=> [Dihydrolipoyllysine-residue succinyltransferase] S-succinyldihydrolipoyllysine + Thiamin diphosphate (R03316, EC 1.2.4.2). Catalysed by 2-oxoglutarate dehydrogenase E1 component: sucA. Alternatively: 2-Oxoglutarate + Enzyme N6-(lipoyl)lysine <=> [Dihydrolipoyllysine-residue succinyltransferase] S-succinyldihydrolipoyllysine + CO2 (R01700, EC 1.2.4.2). Catalysed by 2-oxoglutarate dehydrogenase E1 component: sucA.
2) [Dihydrolipoyllysine-residue succinyltransferase] S-succinyldihydrolipoyllysine => Succinyl-CoA + Enzyme N6-(dihydrolipoyl)lysine. Succinyl-CoA + Enzyme N6-(dihydrolipoyl)lysine <=> CoA + [Dihydrolipoyllysine-residue succinyltransferase] S-succinyldihydrolipoyllysine (R02570, EC 2.3.1.61). Catalysed by 2-oxoglutarate dehydrogenase E2 component (dihydrolipoamide succinyltransferase): odhB (FS418_10770).
3) Enzyme N6-(dihydrolipoyl)lysine => Enzyme N6-(lipoyl)lysine. Enzyme N6-(dihydrolipoyl)lysine + NAD+ <=> Enzyme N6-(lipoyl)lysine + NADH + H+ (R07618, EC 1.8.1.4). Catalysed by dihydrolipoyl dehydrogenase: lpdA (FS418_03555).
4) Succinyl-CoA <=> Succinate. ATP + Succinate + CoA <=> ADP + Orthophosphate + Succinyl-CoA (R00405, EC 6.2.1.5). Catalysed by succinyl-CoA synthetase alpha subunit: sucD (FS418_10780); succinyl-CoA synthetase beta subunit: sucC (FS418_10775).
5) Succinate <=> Fumarate. Quinone + Succinate <=> Hydroquinone + Fumarate (R02164, EC 1.3.5.1). Catalysed by succinate dehydrogenase flavoprotein subunit: sdhA (FS418_10755); succinate dehydrogenase iron-sulfur subunit: sdhB (FS418_10760); succinate dehydrogenase membrane anchor subunit: sdhD (FS418_10750).
6) Fumarate <=> (S)-Malate. (S)-Malate <=> Fumarate + H2O (R01082, EC 4.2.1.2). Catalysed by fumarate hydratase, class II: aspA (FS418_23495).
7) (S)-Malate <=> Oxaloacetate. (S)-Malate + NAD+ <=> Oxaloacetate + NADH + H+ (R00342, EC 1.1.1.37). Catalysed by malate dehydrogenase: mdh (FS418_06360).

Reaction sequence 2 (genes listed for only part of it)
1) D-Fructose 6-phosphate + D-Glyceraldehyde 3-phosphate <=> D-Erythrose 4-phosphate + D-Xylulose 5-phosphate (R01067, EC 2.2.1.1). Catalysed by transketolase: tkt (FS418_05970).
2) D-Erythrose 4-phosphate + D-Fructose 6-phosphate <=> Sedoheptulose 7-phosphate + D-Glyceraldehyde 3-phosphate. Sedoheptulose 7-phosphate + D-Glyceraldehyde 3-phosphate <=> D-Erythrose 4-phosphate + D-Fructose 6-phosphate (R08575, EC 2.2.1.2). Catalysed by transaldolase: tal (FS418_07690).
3) Sedoheptulose 7-phosphate + D-Glyceraldehyde 3-phosphate <=> D-Ribose 5-phosphate + D-Xylulose 5-phosphate (R01641, EC 2.2.1.1). Catalysed by transketolase: tkt.
4) D-Xylulose 5-phosphate <=> D-Ribulose 5-phosphate. Reaction R01529.
5) D-Ribulose 5-phosphate <=> D-Ribose 5-phosphate. D-Ribose 5-phosphate <=> D-Ribulose 5-phosphate (R01056, EC 5.3.1.6). Catalysed by ribose 5-phosphate isomerase A: rpiA (FS418_06130).

Reaction sequence 3
1) L-Serine => O-Acetyl-L-serine. L-Serine + Acetyl-CoA <=> O-Acetyl-L-serine + CoA (R00586, EC 2.3.1.30). Catalysed by serine O-acetyltransferase: cysE (FS418_16770).
2) O-Acetyl-L-serine + Hydrogen sulfide => L-Cysteine. O-Acetyl-L-serine + Hydrogen sulfide <=> L-Cysteine + Acetate (R00897, EC 2.5.1.47). Catalysed by cysteine synthase: cysK (FS418_16515).

Reaction sequence 4 (genes listed for only part of it)
1) Oxaloacetate + Acetyl-CoA <=> Citrate. Citrate + CoA <=> Acetyl-CoA + H2O + Oxaloacetate (R00351, EC 2.3.3.5). Catalysed by 2-methylcitrate synthase: prpC (FS418_08585).
2) Citrate => Isocitrate. Citrate <=> cis-Aconitate + H2O (R01325, EC 4.2.1.3). Catalysed by aconitate hydratase 2 / 2-methylisocitrate dehydratase: acnB (FS418_03585). Then: Isocitrate <=> cis-Aconitate + H2O (R01900, EC 4.2.1.3). Catalysed by aconitate hydratase 2 / 2-methylisocitrate dehydratase: acnB. Alternatively: Citrate <=> Isocitrate (R01324, EC 4.2.1.3). Catalysed by aconitate hydratase 2 / 2-methylisocitrate dehydratase: acnB.
3) Isocitrate => 2-Oxoglutarate. Reaction R01899 then R00268 or R00267 or R00709.

Reaction sequence 5 (genes listed for only part of it)
1) beta-D-Glucose 6-phosphate => D-Glucono-1,5-lactone 6-phosphate. beta-D-Glucose 6-phosphate + NADP+ <=> D-Glucono-1,5-lactone 6-phosphate + NADPH + H+ (R02736, EC 1.1.1.363, 1.1.1.49). Catalysed by glucose-6-phosphate 1-dehydrogenase: zwf (FS418_12835). Alternatively: beta-D-Glucose 6-phosphate + NAD+ <=> D-Glucono-1,5-lactone 6-phosphate + NADH + H+ (R10907, EC 1.1.1.363). Catalysed by glucose-6-phosphate 1-dehydrogenase: zwf.
2) D-Glucono-1,5-lactone 6-phosphate => 6-Phospho-D-gluconate. Reaction R02035.
3) 6-Phospho-D-gluconate => D-Ribulose 5-phosphate. 6-Phospho-D-gluconate + NADP+ <=> D-Ribulose 5-phosphate + CO2 + NADPH + H+ (R01528, EC 1.1.1.44). Catalysed by 6-phosphogluconate dehydrogenase: gndA (FS418_08395). Alternatively: 6-Phospho-D-gluconate + NAD+ <=> D-Ribulose 5-phosphate + CO2 + NADH + H+ (R10221, EC 1.1.1.343). Catalysed by 6-phosphogluconate dehydrogenase: gndA.
4) D-Ribulose 5-phosphate <=> D-Xylulose 5-phosphate. Reaction R01529.
5) From the product of step 3: D-Ribulose 5-phosphate <=> D-Ribose 5-phosphate. Reaction R01056 (rpiA), as in step 5 of reaction sequence 2.
6) D-Ribose 5-phosphate + D-Xylulose 5-phosphate <=> Sedoheptulose 7-phosphate + D-Glyceraldehyde 3-phosphate. Reaction R01641 (tkt), as in step 3 of reaction sequence 2.
7) Sedoheptulose 7-phosphate + D-Glyceraldehyde 3-phosphate <=> D-Erythrose 4-phosphate + D-Fructose 6-phosphate. Reaction R08575 (tal), as in step 2 of reaction sequence 2.
8) D-Erythrose 4-phosphate + D-Xylulose 5-phosphate <=> D-Fructose 6-phosphate + D-Glyceraldehyde 3-phosphate. Reaction R01067 (tkt), as in step 1 of reaction sequence 2.
9) D-Fructose 6-phosphate <=> alpha-D-Glucose 6-phosphate. Reaction R13199.
10) alpha-D-Glucose 6-phosphate => beta-D-Glucose 6-phosphate. Reaction R02739.

Reaction sequence 6 (genes listed for only part of it)
1) Oxaloacetate + Propanoyl-CoA <=> 2-Methylcitrate. 2-Methylcitrate + CoA <=> Propanoyl-CoA + Oxaloacetate + H2O (R00931, EC 2.3.3.5). Catalysed by 2-methylcitrate synthase: prpC.
2) 2-Methylcitrate => 2-Methyl-trans-aconitate. 2-Methylcitrate <=> 2-Methyl-trans-aconitate + H2O (R11263, EC 4.2.1.117). Catalysed by 2-methylcitrate dehydratase (2-methyl-trans-aconitate forming): acnD (FS418_08590).
3) 2-Methyl-trans-aconitate => (Z)-But-2-ene-1,2,3-tricarboxylate. Reaction R11264.
4) (Z)-But-2-ene-1,2,3-tricarboxylate <=> (2S,3R)-3-Hydroxybutane-1,2,3-tricarboxylate. (2S,3R)-3-Hydroxybutane-1,2,3-tricarboxylate <=> (Z)-But-2-ene-1,2,3-tricarboxylate + H2O (R04425, EC 4.2.1.99). Catalysed by aconitate hydratase 2 / 2-methylisocitrate dehydratase: acnB.
5) (2S,3R)-3-Hydroxybutane-1,2,3-tricarboxylate <=> Succinate. (2S,3R)-3-Hydroxybutane-1,2,3-tricarboxylate <=> Pyruvate + Succinate (R00409, EC 4.1.3.30). Catalysed by methylisocitrate lyase: prpB (FS418_08580).
6) Succinate <=> Fumarate. Reaction R02164 (sdhA, sdhB, sdhD), as in step 5 of reaction sequence 1.
7) Fumarate <=> (S)-Malate. Reaction R01082 (aspA), as in step 6 of reaction sequence 1.
8) (S)-Malate <=> Oxaloacetate. Reaction R00342 (mdh), as in step 7 of reaction sequence 1.

Reaction sequence 7 (genes listed for only part of it)
1) Glycine + Lipoylprotein => [Protein]-S8-aminomethyldihydrolipoyllysine + CO2. Reaction R03425.
2) [Protein]-S8-aminomethyldihydrolipoyllysine + Tetrahydrofolate <=> Dihydrolipoylprotein + 5,10-Methylenetetrahydrofolate + Ammonia (R04125, EC 2.1.2.10). Catalysed by glycine cleavage system T protein (aminomethyltransferase): gcvT (FS418_21595).
3) Dihydrolipoylprotein => Lipoylprotein. Dihydrolipoylprotein + NAD+ <=> Lipoylprotein + NADH + H+ (R03815, EC 1.8.1.4). Catalysed by dihydrolipoyl dehydrogenase: lpdA.
4) From the substrate of step 2: Glycine + Tetrahydrofolate => Ammonia + 5,10-Methylenetetrahydrofolate. Glycine + Tetrahydrofolate + NAD+ <=> 5,10-Methylenetetrahydrofolate + Ammonia + CO2 + NADH + H+ (R01221, EC 1.4.1.27). Catalysed by dihydrolipoyl dehydrogenase: lpdA; glycine cleavage system T protein (aminomethyltransferase): gcvT; glycine cleavage system H protein: gcvH (FS418_21590).

Further reactions
- 3-Hydroxypropionyl-CoA => Propenoyl-CoA. 3-Hydroxypropionyl-CoA <=> Propenoyl-CoA + H2O (R03045, EC 4.2.1.17). Catalysed by 3-hydroxyacyl-CoA dehydrogenase / enoyl-CoA hydratase / 3-hydroxybutyryl-CoA epimerase: fadJ (FS418_09820); 3-hydroxyacyl-CoA dehydrogenase / enoyl-CoA hydratase / 3-hydroxybutyryl-CoA epimerase / enoyl-CoA isomerase: fadB (FS418_00095).
- Crotonoyl-CoA <=> (S)-3-Hydroxybutanoyl-CoA. (S)-3-Hydroxybutanoyl-CoA <=> Crotonoyl-CoA + H2O (R03026, EC 4.2.1.17). Catalysed by 3-hydroxyacyl-CoA dehydrogenase / enoyl-CoA hydratase / 3-hydroxybutyryl-CoA epimerase: fadJ; 3-hydroxyacyl-CoA dehydrogenase / enoyl-CoA hydratase / 3-hydroxybutyryl-CoA epimerase / enoyl-CoA isomerase: fadB.
- (S)-3-Hydroxybutanoyl-CoA <=> Acetoacetyl-CoA. (S)-3-Hydroxybutanoyl-CoA + NAD+ <=> Acetoacetyl-CoA + NADH + H+ (R01975, EC 1.1.1.35). Catalysed by 3-hydroxyacyl-CoA dehydrogenase / enoyl-CoA hydratase / 3-hydroxybutyryl-CoA epimerase: fadJ; 3-hydroxyacyl-CoA dehydrogenase / enoyl-CoA hydratase / 3-hydroxybutyryl-CoA epimerase / enoyl-CoA isomerase: fadB.
- 3-Phospho-D-glycerate <=> 3-Phospho-D-glyceroyl phosphate. ATP + 3-Phospho-D-glycerate <=> ADP + 3-Phospho-D-glyceroyl phosphate (R01512, EC 2.7.2.3). Catalysed by phosphoglycerate kinase: pgk (FS418_05980).
- Phosphoenolpyruvate => Pyruvate. ATP + Pyruvate <=> ADP + Phosphoenolpyruvate (R00200, EC 2.7.1.40). Catalysed by pyruvate kinase: pyk (FS418_12825).
- Glycine => L-Serine. 5,10-Methylenetetrahydrofolate + Glycine + H2O <=> Tetrahydrofolate + L-Serine (R00945, EC 2.1.2.1). Catalysed by glycine hydroxymethyltransferase: FS418_19765.
- Acetate => Acetyl-CoA. ATP + Acetate + CoA <=> AMP + Diphosphate + Acetyl-CoA (R00235, EC 6.2.1.1). Catalysed by acetyl-CoA synthetase: acs (FS418_15610).
- 10-Formyltetrahydrofolate => 5,10-Methenyltetrahydrofolate. 5,10-Methenyltetrahydrofolate + H2O <=> 10-Formyltetrahydrofolate + H+ (R01655, EC 3.5.4.9). Catalysed by methylenetetrahydrofolate dehydrogenase (NADP+) / methenyltetrahydrofolate cyclohydrolase: folD (FS418_09155).
- 5,10-Methenyltetrahydrofolate => 5,10-Methylenetetrahydrofolate. 5,10-Methylenetetrahydrofolate + NADP+ <=> 5,10-Methenyltetrahydrofolate + NADPH (R01220, EC 1.5.1.5). Catalysed by methylenetetrahydrofolate dehydrogenase (NADP+) / methenyltetrahydrofolate cyclohydrolase: folD.
- 5,10-Methylenetetrahydrofolate => 5-Methyltetrahydrofolate. 5-Methyltetrahydrofolate + NAD+ <=> 5,10-Methylenetetrahydrofolate + NADH + H+ (R07168, EC 1.5.1.54). Catalysed by methylenetetrahydrofolate reductase (NADH): metF (FS418_04615).
- 3-Oxopropanoate => Acetyl-CoA. 3-Oxopropanoate + CoA + NAD+ <=> Acetyl-CoA + CO2 + NADH + H+ (R00705, EC 1.2.1.18, 1.2.1.27). Catalysed by malonate-semialdehyde dehydrogenase (acetylating) / methylmalonate-semialdehyde dehydrogenase: mmsA (FS418_08500).
- 3-Oxopropanoate => Acetyl-CoA. 3-Oxopropanoate + CoA + NADP+ <=> Acetyl-CoA + CO2 + NADPH + H+ (R00706, EC 1.2.1.18). Catalysed by malonate-semialdehyde dehydrogenase (acetylating) / methylmalonate-semialdehyde dehydrogenase: mmsA.
- 2-Dehydro-3-deoxy-6-phospho-D-gluconate <=> D-Glyceraldehyde 3-phosphate + Pyruvate (R05605, EC 4.1.2.14). Catalysed by 2-dehydro-3-deoxyphosphogluconate aldolase / (4S)-4-hydroxy-2-oxoglutarate aldolase: eda (FS418_12850).
- D-Ribose 5-phosphate <=> 5-Phospho-alpha-D-ribose 1-diphosphate. ATP + D-Ribose 5-phosphate <=> AMP + 5-Phospho-alpha-D-ribose 1-diphosphate (R01049, EC 2.7.6.1). Catalysed by ribose-phosphate pyrophosphokinase: prs (FS418_20575).
- Pyruvate => Acetyl-CoA. Pyruvate + CoA + NAD+ <=> Acetyl-CoA + CO2 + NADH + H+ (R00209, EC 1.2.1.104). Catalysed by pyruvate dehydrogenase E1 component: aceE (FS418_03545); dihydrolipoyl dehydrogenase: lpdA.
- 2-Oxoglutarate => Succinyl-CoA. 2-Oxoglutarate + CoA + NAD+ <=> Succinyl-CoA + CO2 + NADH + H+ (R08549, EC 1.2.1.105). Catalysed by 2-oxoglutarate dehydrogenase E1 component: sucA; dihydrolipoyl dehydrogenase: lpdA; 2-oxoglutarate dehydrogenase E2 component (dihydrolipoamide succinyltransferase): odhB.
- L-Serine => Ammonia + Pyruvate. L-Serine <=> Pyruvate + Ammonia (R00220, EC 4.3.1.19). Catalysed by threonine dehydratase: ilvA (FS418_03915).
- Formaldehyde => Formate. S-Formylglutathione + H2O <=> Formate + Glutathione (R00527, EC 3.1.2.12). Catalysed by S-formylglutathione hydrolase: fghA (FS418_07475).

This pathway is Carbon metabolism - Shewanella sp. YLB-09.
KEGG pathway shey01200
Class: Pathway map

Modules complete in this genome
- Cysteine biosynthesis, serine => cysteine (M00021)
- Citrate cycle, first carbon oxidation, oxaloacetate => 2-oxoglutarate (M00010)
- Citrate cycle, second carbon oxidation, 2-oxoglutarate => oxaloacetate (M00011)
- PRPP biosynthesis, ribose-5P => PRPP (M00005)
- Pentose phosphate pathway, non-oxidative phase, fructose-6P => ribose-5P (M00007)
